Valine, leucine, and isoleucine metabolism in Streptococcus vestibularis F0396
Subsystem of AGORA2 Streptococcus vestibularis F0396, a genome-scale metabolic model of Streptococcus vestibularis F0396, version 2.01. It holds 24 reactions and 15 genes.

reaction | equation | compartment | EC | gene rule | PMID
ACOADH2: acyl-CoA dehydrogenase (Isobutiryl-CoA) | 2 isobutyryl-CoA(4-) + O2 => 2 2-Methylprop-2-enoyl-CoA + 2 H2O | cytosol | 1.3.8.1 | g.3655.peg.349 | -
DHAD1: dihydroxy-acid dehydratase (2,3-dihydroxy-3-methylbutanoate) | (R)-2,3-Dihydroxy-3-methylbutanoate => 3-methyl-2-oxobutanoate + H2O | cytosol | 4.2.1.9 | 904306.3.889.peg | -
3MOBS: 3-methyl-2-oxobutanoate synthase | 3-Carboxy-3-hydroxy-4-methylpentanoate + CoA + H+ <=> 3-methyl-2-oxobutanoate + Acetyl-CoA + H2O | cytosol | 2.3.3.13, 4.1.3.12 | 904306.3.388.peg | -
VALTA: Valine Transaminase | 2-Oxoglutarate + L-valine <=> 3-methyl-2-oxobutanoate + L-glutamate | cytosol | 2.6.1.42, 2.6.1.6 | 904306.3.1428_18.peg | -
ILETA: Isoleucine Transaminase | 2-Oxoglutarate + L-isoleucine <=> 3-methyl-2-oxopentanoate + L-glutamate | cytosol | 2.6.1.42 | 904306.3.1428_18.peg | -
OIVD3: 2-oxoisovalerate dehydrogenase (acylating; 3-methyl-2-oxopentanoate) | 3-methyl-2-oxopentanoate + CoA + NAD+ => 2-methylbutanoyl-CoA(4-) + CO2 + NADH | cytosol | 1.2.1.25 | - | -
ACOAD20: (S)-2-methylbutanoyl-CoA:oxygen 2,3-oxidoreductase | 2 2-methylbutanoyl-CoA(4-) + O2 => 2 2-methylcrotonoyl-CoA(4-) + 2 H2O | cytosol | 1.3.8.1 | g.3655.peg.349 | -
LEUTA: Leucine Transaminase | 2-Oxoglutarate + L-leucine <=> 4-methyl-2-oxopentanoate + L-glutamate | cytosol | 2.6.1.42, 2.6.1.6, 2.6.1.67 | 904306.3.1428_18.peg | -
OIVD1r: 2-oxoisovalerate dehydrogenase (acylating; 4-methyl-2-oxopentaoate) | 4-methyl-2-oxopentanoate + CoA + NAD+ <=> CO2 + Isovaleryl-CoA + NADH | cytosol | 1.2.1.25 | - | -
IPMD2: (2R,3S)-3-methylmalate:NAD+ oxidoreductase | D-erythro-3-Methylmalate + NAD+ => 2-Oxobutanoate + CO2 + NADH | cytosol | - | 904306.3.1099.peg or 904306.3.389.peg | -
ACHBPL: (S)-2-Aceto-2-hydroxybutanoate pyruvate-lyase (carboxylating) | 2-Oxobutanoate + Hydroxy ethyl Thiamin diphosphate <=> (S)-2-Aceto-2-hydroxybutanoate + Thiamine diphosphate | cytosol | 2.2.1.6 | 904306.3.96_6.peg or 904306.3.97_7.peg | -
2AHBUTI: (S)-2-Aceto-2-hydroxybutanoate isomerase | (S)-2-Aceto-2-hydroxybutanoate <=> (R)-3-Hydroxy-3-methyl-2-oxopentanoate | cytosol | 1.1.1.86, 5.4.99.3 | g.3655.peg.1841 or g.3655.peg.1841 | -
23DHMPO: (R)-2,3-Dihydroxy-3-methylpentanoate:NADP+ oxidoreductase | (R)-2,3-Dihydroxy-3-methylpentanoate + NADP+ <=> (R)-3-Hydroxy-3-methyl-2-oxopentanoate + H+ + NADPH | cytosol | 1.1.1.86 | g.3655.peg.1841 or g.3655.peg.1841 | -
KARA2: ketol-acid reductoisomerase (2-Acetolactate) | (S)-2-Aceto-2-hydroxybutanoate + H+ + NADPH <=> (R)-2,3-Dihydroxy-3-methylpentanoate + NADP+ | cytosol | 1.1.1.86 | 904306.3.98.peg | -
DHAD2: Dihydroxy-acid dehydratase (2,3-dihydroxy-3-methylpentanoate) | (R)-2,3-Dihydroxy-3-methylpentanoate => 3-methyl-2-oxopentanoate + H2O | cytosol | 4.2.1.9 | 904306.3.889.peg | -
ACLS_a: pyruvatethiamin diphosphate acetaldehydetransferase | H+ + Pyruvate + Thiamine diphosphate => CO2 + Hydroxy ethyl Thiamin diphosphate | cytosol | 2.2.1.6 | 904306.3.peg.604 or 904306.3.peg.96 or 904306.3.peg.97 | -
ACLS_b: 2-Acetolactate pyruvate-lyase (carboxylating) | (S)-2-Acetolactate + Thiamine diphosphate <=> Hydroxy ethyl Thiamin diphosphate + Pyruvate | cytosol | 2.2.1.6 | 904306.3.96_6.peg or 904306.3.97_7.peg | -
IPMDr: 3-isopropylmalate dehydrogenase (EC 1.1.1.85) | 3-Carboxy-2-hydroxy-4-methylpentanoate + NAD+ <=> 3-Carboxy-4-methyl-2-oxopentanoate + H+ + NADH | cytosol | 1.1.1.85 | 904306.3.1099.peg or 904306.3.389.peg | -
OMCDC: 2-Oxo-4-methyl-3-carboxypentanoate decarboxylation | 3-Carboxy-4-methyl-2-oxopentanoate + H+ => 4-methyl-2-oxopentanoate + CO2 | cytosol | 1.1.1.85 | - | -
IPPMIa: 3-isopropylmalate dehydratase | 3-Carboxy-2-hydroxy-4-methylpentanoate <=> 2-Isopropylmaleate + H2O | cytosol | 4.2.1.33 | 904306.3.390_15.peg or 904306.3.391_16.peg | -
IPPMIb: 2-isopropylmalate hydratase | 2-Isopropylmaleate + H2O <=> 3-Carboxy-3-hydroxy-4-methylpentanoate | cytosol | 4.2.1.33 | 904306.3.390_15.peg or 904306.3.391_16.peg | -
KARA1: ketol-acid reductoisomerase (2,3-dihydroxy-3-methylbutanoate) | (R)-2,3-Dihydroxy-3-methylbutanoate + NADP+ <=> (S)-2-Acetolactate + H+ + NADPH | cytosol | 1.1.1.86 | 904306.3.98.peg | -
ALACI: (S)-2-Acetolactate isomerase | (S)-2-Acetolactate <=> 2-Oxo-3-hydroxyisovalerate | cytosol | 5.4.99.3, 1.1.1.86 | 904306.3.98.peg | -
KARA3: ketol-acid reductoisomerase (2,3-dihydroxy-3-methylbutanoate) | (R)-2,3-Dihydroxy-3-methylbutanoate + NADP+ <=> 2-Oxo-3-hydroxyisovalerate + H+ + NADPH | cytosol | 1.1.1.86 | 904306.3.98.peg | -